One subsystem of Gut microbiome atlas model msp_1335, a genome-scale metabolic model of Anaeromassilibacillus sp. An172 (metagenomic species pangenome msp_1335): 5 reactions.
The model file names no subsystems; reactions are grouped by the subsystem or pathway that their identifiers have in BiGG, VMH, KEGG or MetaCyc, so a group may be only a fragment of its pathway.

1. 2-fluorobenzoate,NADH:oxygen oxidoreductase (1,2-hydroxylating), EC 1.14.12.10
   NADH + O2 + H+ + 2-Fluorobenzoate -> NAD + 2-Fluorocyclohexadiene-cis,cis-1,2-diol-1-carboxylate  (cytosol)

2. 2-fluorobenzoate,NADH:oxygen oxidoreductase (1,2-hydroxylating), EC 1.14.12.10
   NADH + O2 + H+ + 2-Fluorobenzoate -> NAD + 6-Fluorocyclohexadiene-cis,cis-1,2-diol-1-carboxylate  (cytosol)

3. 3-fluorobenzoate,NADH:oxygen oxidoreductase (1,2-hydroxylating), EC 1.14.12.10
   NADH + O2 + H+ + 3-Fluorobenzoate -> NAD + 3-Fluorocyclohexadiene-cis,cis-1,2-diol-1-carboxylate  (cytosol)

4. 3-fluorobenzoate,NADH:oxygen oxidoreductase (1,2-hydroxylating), EC 1.14.12.10
   NADH + O2 + H+ + 3-Fluorobenzoate -> NAD + 5-Fluorocyclohexadiene-cis,cis-1,2-diol-1-carboxylate  (cytosol)

5. 4-fluorobenzoate,NADH:oxygen oxidoreductase (1,2-hydroxylating), EC 1.14.12.10
   NADH + O2 + H+ + 4-Fluorobenzoate -> NAD + 4-Fluorocyclohexadiene-cis,cis-1,2-diol-1-carboxylate  (cytosol)

Subsystem: Fluorobenzoate degradation